Cardiolipin Biosynthesis CL(14:1(11Z)/15:1(11Z)/18:0/25:0) (SMP0009003, PW009861)

Organism: Saccharomyces cerevisiae
Category: Metabolite Pathway / Metabolic

Reactions
1. Hydrogen Ion + Glycerone phosphate + NADPH => NADP + Glycerol 3-phosphate
2. (2E)-Hexadecenoyl-CoA + Glycerol 3-phosphate => Coenzyme A + 1-palmitoylglycerol 3-phosphate; catalyst: Glycerol-3-phosphate O-acyltransferase (GPT2, SCT1)
3. Palmityl-CoA + 1-palmitoylglycerol 3-phosphate => Coenzyme A + PA(14:1(11Z)/15:1(11Z)); catalyst: oleoyl-CoA: lysophosphatidate acyltransferase (LOA1, ALE1, TGL4, SLC1, TGL5)
4. Transport: PA(14:1(11Z)/15:1(11Z)) [Mitochondrial Outer Membrane] => PA(14:1(11Z)/15:1(11Z)) [Inner Membrane]; transporter: Ups1/Mdm35p heterodimer (UPS1, MDM35)
5. Transport: PA(14:1(11Z)/15:1(11Z)) [Endoplasmic Reticulum] => PA(14:1(11Z)/15:1(11Z)) [Mitochondrial Outer Membrane]; transporter: ERMES COMPLEX (MMM1, MDM12, MDM10, MDM34)
6. PA(14:1(11Z)/15:1(11Z)) + Cytidine triphosphate + Hydrogen Ion => CDP-DG(14:1(11Z)/15:1(11Z)) + Pyrophosphate; catalyst: Phosphatidate cytidylyltransferase (CDS1, TAM41); EC 2.7.7.41
7. CDP-DG(14:1(11Z)/15:1(11Z)) + Glycerol 3-phosphate => Cytidine monophosphate + PGP(16:0/16:0) + Hydrogen Ion; catalyst: CDP-diacylglycerol--glycerol-3-phosphate 3-phosphatidyltransferase (PGS1); EC 2.7.8.5
8. Water + PGP(16:0/16:0) => PG(16:0/16:0) + Phosphate; catalyst: Phosphatidylglycerophosphatase GEP4, mitochondrial (GEP4); EC 3.1.3.27
9. PG(16:0/16:0) + CDP-DG(18:0/25:0) => Cytidine monophosphate + CL(14:1(11Z)/15:1(11Z)/18:0/25:0) + Hydrogen Ion; catalyst: Cardiolipin synthase (CMP-forming) (CRD1); EC 2.7.8.41
10. CL(14:1(11Z)/15:1(11Z)/18:0/25:0) => CL(14:1(11Z)/15:1(11Z)/18:0/25:0) (the change is not specified)
11. CL(14:1(11Z)/15:1(11Z)/18:0/25:0) => 1-MLCL(0:0/16:0/16:0/16:0); catalyst: lipase Cldp1 (CENPK1137D_3078)
12. 1-MLCL(0:0/16:0/16:0/16:0) => 2-MLCL(16:0/16:0/16:0/0:0)
13. 2-MLCL(16:0/16:0/16:0/0:0) => 2-MLCL(16:0/16:0/16:0/0:0) (the change is not specified)
14. 2-MLCL(16:0/16:0/16:0/0:0) => CL(14:1(11Z)/15:1(11Z)/18:0/25:0); catalyst: transacylase Taz1p (CENPK1137D_1833)

Proteins
Glycerol-3-phosphate O-acyltransferase 2 (GPT2, P36148); Glycerol-3-phosphate O-acyltransferase 1 (SCT1, P32784); acyl-CoA:lyso-phospholipid acyltransferase (ALE1, Q08548); Probable 1-acyl-sn-glycerol-3-phosphate acyltransferase (SLC1, P33333); Lipase 4 (TGL4, P36165); Lysophosphatidic acid:oleoyl-CoA acyltransferase 1 (LOA1, Q06508); Lipase 5 (TGL5, Q12043); CDP-diacylglycerol--glycerol-3-phosphate 3-phosphatidyltransferase (PGS1, P25578); Phosphatidate cytidylyltransferase, mitochondrial (TAM41, P53230); Phosphatidylglycerophosphatase GEP4, mitochondrial (GEP4, P38812); Protein UPS1, mitochondrial (UPS1, Q05776); Mitochondrial distribution and morphology protein 34 (MDM34, P53083); Phosphatidate cytidylyltransferase (CDS1, P38221); Mitochondrial distribution and morphology protein 35 (MDM35, O60200); Maintenance of mitochondrial morphology protein 1 (MMM1, P41800); Mitochondrial distribution and morphology protein 10 (MDM10, P18409); Mitochondrial distribution and morphology protein 12 (MDM12, Q92328); Cardiolipin synthase (CMP-forming) (CRD1, Q07560); lipase Cldp1 (CENPK1137D_3078, N1P9W4); transacylase Taz1p (CENPK1137D_1833, N1NWI7)

Metabolites
(2E)-Hexadecenoyl-CoA; 1-MLCL(0:0/16:0/16:0/16:0); 1-palmitoylglycerol 3-phosphate; 2-MLCL(16:0/16:0/16:0/0:0); CDP-DG(14:1(11Z)/15:1(11Z)); CDP-DG(18:0/25:0); CL(14:1(11Z)/15:1(11Z)/18:0/25:0); Coenzyme A; Cytidine monophosphate; Cytidine triphosphate; Glycerol 3-phosphate; Glycerone phosphate; Hydrogen Ion; NADP; NADPH; PA(14:1(11Z)/15:1(11Z)); PG(16:0/16:0); PGP(16:0/16:0); Palmityl-CoA; Phosphate; Pyrophosphate; Water

Description
The biosynthesis of cardiolipin (CL) begins in the endoplasmic reticulum. Glycerone phosphate interacts with an NADPH resulting in the release of NADP and glycerol 3-phosphate. Glycerol 3-phosphate reacts with glycerol-3-phosphate O-acyltransferase resulting in the release of 1-acyl-sn-glycerol 3-phosphate (lysophosphatidic acid or LysoPA). The resulting compound reacts with an acyl-CoA via lysophosphatidate acyltransferase, resulting in the release of a phosphatidic acid (PA or 1,2-diacyl-sn-glycerol 3-phosphate). Phosphatidic acid is transported to the mitochondrial outer membrane. Once in, it gets transported into the mitochondrial inner membrane. The phosphatidic acid reacts with cytidine triphosphate through a phosphatidate cytidyltransferase resulting in the release of a CDP-diacylglycerol (CDP-DG). The resulting compound reacts with a glycerol 3-phosphate through a CDP-diacylglycerol-glycerol-3-phosphate 3-phosphatidyltransferase resulting in the release of cytidine monophosphate and phosphatidylglycerophosphate (PGP). PGP reacts with phosphatidylglycerophosphatase GEP4 resulting in the release of phosphatidylglycerol (PG). PG reacts with a CDP-DG through a cardiolipin synthase resulting in the release of CL and cytidine monophosphate. Cardiolipin remodelling begins with the removal of an acyl chain to form 1-monolysocardiolipin (1-MLCL) via the lipase Cld1p. This is followed by the enzyme Taz1p transferring an acyl chain from a phospholipid (e.g. phosphatidylcholine) to reform cardiolipin.

References
PMID 8196651, PMID 7961476, PMID 15210723, PMID 7476212, PMID 8789261, PMID 9169874, PMID 11544256, PMID 8196765, PMID 24374639, PMID 7608137, PMID 1332308, PMID 8972579, PMID 8203164